One subsystem of SRR9205703.asm1 (Gibbons-Lab/2021_microbiome_course_data), a genome-scale metabolic model of an organism or community that the file does not name: 3 reactions and 1 gene.
The model file names no subsystems; reactions are grouped by the subsystem or pathway that their identifiers have in BiGG, VMH, KEGG or MetaCyc, so a group may be only a fragment of its pathway.

- L-Aspartate + Nicotinamide adenine dinucleotide => 2 H+ + Iminoaspartate + Nicotinamide adenine dinucleotide - reduced in the cytosol. L-aspartate oxidase (EC 1.4.1.21), encoded by k141_42_295.
- L-Aspartate + Nicotinamide adenine dinucleotide phosphate => 2 H+ + Iminoaspartate + Nicotinamide adenine dinucleotide phosphate - reduced in the cytosol. L-aspartate oxidase (EC 1.4.1.21), encoded by k141_42_295.
- H+ + Nicotinate + 5-Phospho-alpha-D-ribose 1-diphosphate <=> Nicotinate D-ribonucleotide + Diphosphate in the cytosol. NAPRTase (rev) (EC 2.4.2.11), no gene assigned.

Subsystem: Nicotinate and nicotinamide metabolism